Phenylalanine metabolism in Streptococcus pneumoniae SP23 BS72
Subsystem of AGORA2 Streptococcus pneumoniae SP23 BS72, a genome-scale metabolic model of Streptococcus pneumoniae SP23 BS72, version 2.01. It holds 11 reactions and 12 genes.

1. 3-deoxy-D-arabino-heptulosonate 7-phosphate synthetase, EC 4.1.2.15
   D-Erythrose 4-phosphate + H2O + Phosphoenolpyruvate → 2-Dehydro-3-deoxy-D-arabino-heptonate 7-phosphate + phosphate  (cytosol)
   Genes: unknown genes and (CGSSP23BS72_RS18385 or CGSSP23BS72_RS18390)

2. 3-dehydroquinate synthase, EC 4.2.3.4
   2-Dehydro-3-deoxy-D-arabino-heptonate 7-phosphate → 3-Dehydroquinate + phosphate  (cytosol)
   Genes: CGSSP23BS72_RS14935

3. 3-dehydroquinate dehydratase, irreversible, EC 4.2.1.10
   3-Dehydroquinate → 3-Dehydroshikimate + H2O  (cytosol)
   Genes: CGSSP23BS72_RS14945

4. shikimate dehydrogenase, EC 1.1.1.25
   3-Dehydroshikimate + H+ + NADPH ⇌ NADP+ + Shikimate  (cytosol)
   Genes: CGSSP23BS72_RS14940

5. shikimate kinase, EC 2.7.1.71
   ATP + Shikimate → ADP + H+ + Shikimate 5-phosphate  (cytosol)
   Genes: 406563.4.443_1.peg

6. 3-phosphoshikimate 1-carboxyvinyltransferase, EC 2.5.1.19
   Phosphoenolpyruvate + Shikimate 5-phosphate ⇌ 5-O-(1-Carboxyvinyl)-3-phosphoshikimate + phosphate  (cytosol)
   Genes: 406563.4.444_6.peg

7. chorismate synthase, EC 4.2.3.5
   5-O-(1-Carboxyvinyl)-3-phosphoshikimate → chorismate + phosphate  (cytosol)
   Genes: 406563.4.447_9.peg

8. chorismate mutase, EC 5.4.99.5
   chorismate → Prephenate  (cytosol)
   Genes: 406563.4.414_10.peg

9. L-arogenate:2-oxoglutarate aminotransferase, EC 2.6.1.57
   L-Arogenate + Oxaloacetate ⇌ L-aspartate + Prephenate  (cytosol)
   Genes: 406563.4.1512_21.peg or 406563.4.2217_18.peg

10. prephenate dehydratase, EC 4.2.1.51
   H+ + Prephenate → CO2 + H2O + keto-phenylpyruvate  (cytosol)
   Genes: 406563.4.442_13.peg

11. Phenylalanine Transaminase, EC 2.6.1.1, 2.6.1.42, 2.6.1.5, 2.6.1.57, 2.6.1.58, 2.6.1.9
   2-Oxoglutarate + L-phenylalanine ⇌ L-glutamate + keto-phenylpyruvate  (cytosol)
   Genes: 406563.4.1512_21.peg or 406563.4.2217_18.peg